A KEGG organism pathway
Organism: Sulfitobacter sp. JL08 (Prokaryotes > Bacteria > Alphaproteobacteria > Sulfitobacter)
Derived from the reference map by orthology, which does not show that the pathway is active here.

Genes
* nth (C1J05_19190): endonuclease III [K10773; EC 3.2.2.-, 4.2.99.18]
* mutY (C1J05_19480): A/G-specific adenine glycosylase [K03575; EC 3.2.2.31]
* C1J05_21165: DNA-formamidopyrimidine glycosylase [K10563; EC 3.2.2.23, 4.2.99.18]
* C1J05_09210: 3-methyladenine DNA glycosylase [K01247; EC 3.2.2.21]
* C1J05_18235: DNA-3-methyladenine glycosylase I [K01246; EC 3.2.2.20]
* C1J05_18410: uracil-DNA glycosylase [K21929; EC 3.2.2.27]
* xth (C1J05_12575): exodeoxyribonuclease III [K01142; EC 3.1.11.2]
* C1J05_00500: exodeoxyribonuclease III [K01142; EC 3.1.11.2]
* C1J05_00135: DNA polymerase I [K02335; EC 2.7.7.7]
* recJ (C1J05_14645): single-stranded-DNA-specific exonuclease RecJ [K07462; EC 3.1.-.-]
* C1J05_09505: DNA ligase (NAD(+)) LigA [K01972; EC 6.5.1.2]

The pathway described above: Base excision repair - Sulfitobacter sp. JL08
KEGG pathway suli03410
Class: Genetic Information Processing > Replication and repair

Base excision repair (BER) is the predominant DNA damage repair pathway for the processing of small base lesions, derived from oxidation and alkylation damages. BER is normally defined as DNA repair initiated by lesion-specific DNA glycosylases and completed by either of the two sub-pathways: short-patch BER where only one nucleotide is replaced and long-patch BER where 2-13 nucleotides are replaced. Each sub-pathway of BER relies on the formation of protein complexes that assemble at the site of the DNA lesion and facilitate repair in a coordinated fashion. This process of complex formation appears to provide an increase in specificity and efficiency to the BER pathway, thereby facilitating the maintenance of genome integrity by preventing the accumulation of highly toxic repair intermediates.
